One subsystem of GCF_964243945.1 (pascalaldo/bigg_models_data), a genome-scale metabolic model of an organism or community that the file does not name: 6 reactions and 2 genes.
The model file names no subsystems; reactions are grouped by the subsystem or pathway that their identifiers have in BiGG, VMH, KEGG or MetaCyc, so a group may be only a fragment of its pathway.

- Crotonoyl-CoA + H+ + NADH => Butanoyl-CoA + NAD+ in the cytosol. Acyl-CoA dehydrogenase (butanoyl-CoA) (EC 1.3.1.44, 1.3.1.9, 1.3.99.2), encoded by CLOINNGCF_964243945_00710. KEGG R01171; MetaNetX MNXR95305.
- H+ + Trans-Hex-2-enoyl-CoA + NADH <=> Hexanoyl-CoA (n-C6:0CoA) + NAD+ in the cytosol. Acyl-CoA dehydrogenase (hexanoyl-CoA) (EC 1.3.1.44), encoded by CLOINNGCF_964243945_00710. MetaNetX MNXR95308.
- NAD+ + Octanoyl-CoA (n-C8:0CoA) <=> H+ + NADH + Trans-Oct-2-enoyl-CoA in the cytosol. Acyl-CoA dehydrogenase (octanoyl-CoA) (EC 1.3.99.3), encoded by CLOINNGCF_964243945_00710. MetaNetX MNXR95310.
- ATP + CoA + Tetradecanoate (n-C14:0) => AMP + Diphosphate + Tetradecanoyl-CoA (n-C14:0CoA) in the cytosol. Fatty acid  CoA ligase  tetradecanoate, no gene assigned. MetaNetX MNXR99145.
- NAD+ + Tetradecanoyl-CoA (n-C14:0CoA) <=> H+ + NADH + Trans-Tetradec-2-enoyl-CoA in the cytosol. Acyl-CoA dehydrogenase (tetradecanoyl-CoA) (EC 1.3.99.3), encoded by CLOINNGCF_964243945_00710. MetaNetX MNXR95315.
- (S)-3-Hydroxybutanoyl-CoA + 4 H+ => Crotonyl-CoA + H2O in the cytosol. HBCH, encoded by CLOINNGCF_964243945_11825.

Subsystem: Fatty Acid Degradation